# Cardiolipin Biosynthesis CL(15:0/i-16:0/i-19:0/i-19:0) (SMP0587237)

Organism: Bos taurus
Category: Metabolite Pathway / Metabolic
Propagated by homology from SMP0495564

## Reactions among these elements
1. Dihydroxyacetone phosphate + NADH => Glycerol 3-phosphate + NAD; catalyst: Glycerol-3-phosphate dehydrogenase [NAD(+)], cytoplasmic (GPD1)
2. Pentadecanoyl-CoA + Glycerol 3-phosphate => Coenzyme A + LysoPA(15:0/0:0); catalyst: Glycerol-3-phosphate acyltransferase (GNPAT), glycerol-3-phosphate acyltransferase

## Proteins
Glycerol-3-phosphate dehydrogenase [NAD(+)], cytoplasmic (GPD1, Q5EA88); Glycerol-3-phosphate dehydrogenase [NAD(+)], cytoplasmic (GPD1, Q2HJE6); Phosphatidate cytidylyltransferase 2 (CDS2, A0JNC1); CDP-diacylglycerol--glycerol-3-phosphate 3-phosphatidyltransferase, mitochondrial (PGS1, Q2KJ28); Glycerol-3-phosphate acyltransferase; 1-Acyl-sn-glycerol-3-phosphate acyltransferase epsilon; Phosphatidylglycerophosphatase and protein-tyrosine phosphatase 1; Cardiolipin synthase

## Genes in the diagram
GPAM, AGPAT4, PTPMT1, CRLS1

## Metabolites
CDP-DG(i-19:0/i-19:0); Coenzyme A; Cytidine monophosphate; Cytidine triphosphate; Dihydroxyacetone phosphate; Glycerol 3-phosphate; Hydrogen Ion; Isohexadecanoyl-CoA; LysoPA(15:0/0:0); NAD; NADH; Pentadecanoyl-CoA; PG(16:0/16:0); Phosphate; Pyrophosphate; Water

## Summary
Cardiolipin (CL) is an important component of the inner mitochondrial membrane where it constitutes about 20% of the total lipid composition. It is essential for the optimal function of numerous enzymes that are involved in mitochondrial energy metabolism (Wikipedia). Cardiolipin biosynthesis occurs mainly in the mitochondria, but there also exists an alternative synthesis route for CDP-diacylglycerol that takes place in the endoplasmic reticulum. This second route may supplement this pathway. All membrane-localized enzymes are coloured dark green in the image. First, dihydroxyacetone phosphate (or glycerone phosphate) from glycolysis is used by the cytosolic enzyme glycerol-3-phosphate dehydrogenase [NAD(+)] to synthesize sn-glycerol 3-phosphate. Second, the mitochondrial outer membrane enzyme glycerol-3-phosphate acyltransferase esterifies an acyl-group to the sn-1 position of sn-glycerol 3-phosphate to form 1-acyl-sn-glycerol 3-phosphate (lysophosphatidic acid or LPA). Third, the enzyme 1-acyl-sn-glycerol-3-phosphate acyltransferase converts LPA into phosphatidic acid (PA or 1,2-diacyl-sn-glycerol 3-phosphate) by esterifying an acyl-group to the sn-2 position of the glycerol backbone. PA is then transferred to the inner mitochondrial membrane to continue cardiolipin synthesis. Fourth, magnesium-dependent phosphatidate cytidylyltransferase catalyzes the conversion of PA into CDP-diacylglycerol. Fifth, CDP-diacylglycerol--glycerol-3-phosphate 3-phosphatidyltransferase synthesizes phosphatidylglycerophosphate (PGP). Sixth, phosphatidylglycerophosphatase and protein-tyrosine phosphatase dephosphorylates PGP to form phosphatidylglycerol (PG). Last, cardiolipin synthase catalyzes the synthesis of cardiolipin by transferring a phosphatidyl group from a second CDP-diacylglycerol to PG. It requires a divalent metal cation cofactor.

## References
PMID 16305752, PMID 16276094, PMID 19393038